Pathway: Protein export - Leptolyngbya sp. O-77
KEGG pathway let03060
Organism: Leptolyngbya sp. O-77 (Prokaryotes > Bacteria > Cyanobacteriota > Leptolyngbya)
The steps and any description are KEGG's general ones. This genome's genes are matched to them by orthology.
Class: Genetic Information Processing > Folding, sorting and degradation

The protein export is the active transport of proteins from the cytoplasm to the exterior of the cell, or to the periplasmic compartment in Gram-negative bacteria. The sec dependent pathway is the general protein export system that transports newly synthesized proteins into or across the cell membrane. The translocation channel is formed from a conserved trimeric membrane protein complex, called the Sec61/SecY complex. The twin-arginine translocation (Tat) pathway is another protein transport system that transports folded proteins in bacteria, archaea, and chloroplasts. Many Tat systems comprise three functionally different membrane proteins, TatA, TatB, and TatC, but TatA and TatE seem to have overlapping functions, with TatA having by far the more important role.

## Genes
* O77CONTIG1_01992: preprotein translocase subunit SecY [K03076]
* O77CONTIG1_01216: preprotein translocase subunit SecE [K03073]
* O77CONTIG1_01787: preprotein translocase subunit SecG [K03075]
* O77CONTIG1_04578: preprotein translocase subunit SecD [K03072]
* O77CONTIG1_04579: preprotein translocase subunit SecF [K03074]
* yidC (O77CONTIG1_01560): Membrane protein insertase YidC [K03217]
* O77CONTIG1_04262: preprotein translocase subunit SecA [K03070; EC 7.4.2.8]
* ffh (O77CONTIG1_00861): Signal recognition particle protein [K03106; EC 3.6.5.4]
* ftsY (O77CONTIG1_03509): Signal recognition particle receptor FtsY [K03110]
* arsA_2 (O77CONTIG1_02387): Arsenical pump-driving ATPase [K01551; EC 7.3.2.7, 7.3.-.-]
* arsA_3 (O77CONTIG1_03136): Arsenical pump-driving ATPase [K01551; EC 7.3.2.7, 7.3.-.-]
* tatAy (O77CONTIG1_00661): Sec-independent protein translocase protein TatAy [K03116]
* tatAd (O77CONTIG1_03701): Sec-independent protein translocase protein TatAd [K03116]
* tatC (O77CONTIG1_03477): Sec-independent protein translocase protein TatC [K03118]
* lepB (O77CONTIG1_03086): Signal peptidase I [K03100; EC 3.4.21.89]
* sipP (O77CONTIG1_03897): Signal peptidase I P [K03100; EC 3.4.21.89]
* lspA (O77CONTIG1_00169): Lipoprotein signal peptidase [K03101; EC 3.4.23.36]
